One subsystem of AGORA 1.03 Bifidobacterium bifidum PRL2010, a genome-scale metabolic model of Bifidobacterium bifidum PRL2010: 9 reactions and 9 genes.

- H2O + N6-Acetyl-LL-2,6-diaminoheptanedioate <=> LL-2,6-Diaminoheptanedioate + acetate in the cytosol. N-acetyl-L,L-diaminopimelate deacetylase (EC 3.5.1.47), encoded by 702459.6.peg.1296.
- LL-2,6-Diaminoheptanedioate <=> meso-2,6-Diaminoheptanedioate in the cytosol. diaminopimelate epimerase (EC 5.1.1.7), encoded by 702459.6.peg.494.
- meso-2,6-Diaminoheptanedioate + H+ => CO2 + L-lysinium(1+) in the cytosol. diaminopimelate decarboxylase (EC 4.1.1.20), encoded by 702459.6.peg.254.
- L-Aspartate 4-semialdehyde + pyruvate => 2,3-Dihydrodipicolinate + 2 H2O + H+ in the cytosol. dihydrodipicolinate synthase, encoded by 702459.6.peg.462.
- 2,3-Dihydrodipicolinate + H+ + NADPH => NADP+ + 2,3,4,5-Tetrahydrodipicolinate in the cytosol. dihydrodipicolinate reductase (NADPH) (EC 1.3.1.26), encoded by 702459.6.peg.461.
- H2O + Succinyl-CoA + 2,3,4,5-Tetrahydrodipicolinate => CoA + N-Succinyl-2-L-amino-6-oxoheptanedioate in the cytosol. tetrahydrodipicolinate succinylase (EC 2.3.1.117), encoded by 702459.6.peg.521.
- 2-Oxoglutarate + N-Succinyl-LL-2,6-diaminoheptanedioate <=> L-glutamate(1-) + N-Succinyl-2-L-amino-6-oxoheptanedioate in the cytosol. succinyldiaminopimelate transaminase (EC 2.6.1.17), encoded by 702459.6.peg.1214 or 702459.6.peg.1646.
- L-2-Amino-6-oxopimelate => H2O + H+ + 2,3,4,5-Tetrahydrodipicolinate in the cytosol. L-2-Amino-6-oxopimelate conversion to 2,3,4,5-Tetrahydrodipicolinate (spontaneous), no gene assigned.
- H2O + N-Succinyl-LL-2,6-diaminoheptanedioate => LL-2,6-Diaminoheptanedioate + Succinate in the cytosol. succinyl-diaminopimelate desuccinylase (EC 3.5.1.18), encoded by 702459.6.peg.265.

Genes: 702459.6.peg.1296, 702459.6.peg.254, 702459.6.peg.494, 702459.6.peg.461, 702459.6.peg.462, 702459.6.peg.265, 702459.6.peg.1214, 702459.6.peg.1646, 702459.6.peg.521

Subsystem: Lysine metabolism